Gut microbiome atlas model msp_0047: Fatty Acid Degradation
Organism: [Eubacterium] sp. CAG:115 (metagenomic species pangenome msp_0047)
8 reactions.
The model file names no subsystems; reactions are grouped by the subsystem or pathway that their identifiers have in BiGG, VMH, KEGG or MetaCyc, so a group may be only a fragment of its pathway.

- Crotonyl-CoA + FADH2 => FAD + Butyryl-CoA in the cytosol. Butanoyl-CoA:oxygen 2-oxidoreductase (EC 1.3.3.6, 1.3.99.2, 1.3.99.3, 1.3.99.-), no gene assigned.
- FADH2 + (2E)-Hexadecenoyl-CoA => FAD + Palmitoyl-CoA in the cytosol. Palmitoyl-CoA:oxygen 2-oxidoreductase (EC 1.3.3.6, 1.3.99.3, 1.3.99.13, 1.3.99.-), no gene assigned.
- FADH2 + (2E)-Octenoyl-CoA => FAD + Octanoyl-CoA in the cytosol. Octanoyl-CoA:oxygen 2-oxidoreductase (EC 1.3.3.6, 1.3.99.3, 1.3.99.13, 1.3.99.-), no gene assigned.
- FADH2 + (2E)-Dodecenoyl-CoA => FAD + Lauroyl-CoA in the cytosol. Lauroyl-CoA:(acceptor) 2,3-oxidoreductase (EC 1.3.3.6, 1.3.99.3, 1.3.99.13, 1.3.99.-), no gene assigned.
- FADH2 + (2E)-Tetradecenoyl-CoA => FAD + Myristoyl-CoA in the cytosol. Tetradecanoyl-CoA:(acceptor) 2,3-oxidoreductase (EC 1.3.3.6, 1.3.99.3, 1.3.99.13, 1.3.99.-), no gene assigned.
- FADH2 + (2E)-Hexenoyl-CoA => FAD + Hexanoyl-CoA in the cytosol. Hexanoyl-CoA:(acceptor) 2,3-oxidoreductase (EC 1.3.3.6, 1.3.99.2, 1.3.99.3, 1.3.99.13, 1.3.99.-), no gene assigned.
- FADH2 + (2E)-Decenoyl-CoA => FAD + Decanoyl-CoA in the cytosol. Decanoyl-CoA:(acceptor) 2,3-oxidoreductase (EC 1.3.3.6, 1.3.99.3, 1.3.99.13, 1.3.99.-), no gene assigned.
- NADH + H+ + RCHO => NAD + 1-Alcohol in the cytosol. primary_alcohol:NAD+ oxidoreductase (EC 1.1.1.1, 1.1.1.71), no gene assigned.